AGORA2 Clostridioides difficile BI1: CoA synthesis
Organism: Clostridioides difficile BI1
11 reactions and 10 genes.

1. acyl-carrier protein synthase, EC 2.7.8.7
   apoprotein + Coenzyme A → acyl carrier protein + proton + adenosine 3,5-bismonophosphate(4-)  (cytosol)
   Genes: CDBI1_16950

2. 3-methyl-2-oxobutanoate hydroxymethyltransferase, EC 2.1.2.11
   3-methyl-2-oxobutanoate + Water + 5,10-Methylenetetrahydrofolate → 2-Dehydropantoate + 5,6,7,8-Tetrahydrofolate  (cytosol)
   Genes: 699034.5.1459.peg

3. 2-dehydropantoate 2-reductase, EC 1.1.1.169
   2-Dehydropantoate + proton + Nicotinamide adenine dinucleotide phosphate - reduced → Nicotinamide adenine dinucleotide phosphate + (R)-Pantoate  (cytosol)
   Genes: 699034.5.209.peg

4. pantothenate synthase, EC 6.3.2.1
   beta-alanine + ATP + (R)-Pantoate → AMP + proton + (R)-Pantothenate + Diphosphate  (cytosol)
   Genes: 699034.5.1458.peg

5. Pantothenate Kinase, EC 2.7.1.33
   ATP + (R)-Pantothenate → D-4-Phosphopantothenate + ADP + proton  (cytosol)
   Genes: 699034.5.3576_9.peg

6. Phosphopantothenate-Cysteine Ligase, EC 6.3.2.-, 6.3.2.5
   D-4-Phosphopantothenate + ATP + L-cysteine → N-((R)-4-Phosphopantothenoyl)-L-cysteine + AMP + proton + Diphosphate  (cytosol)
   Genes: CDBI1_12570

7. Phosphopantothenoylcysteine Decarboxylase, EC 4.1.1.36
   N-((R)-4-Phosphopantothenoyl)-L-cysteine + proton → Carbon dioxide + Pantetheine 4-phosphate  (cytosol)
   Genes: 699034.5.2590.peg

8. Phosphopantetheine Adenylyltransferase (Ec 2.7.7.3)
   ATP + proton + Pantetheine 4-phosphate → Dephospho-CoA + Diphosphate  (cytosol)
   Genes: 699034.5.2559_15.peg or 699034.5.3408_16.peg

9. Dephospho Coenzyme A Kinase, EC 2.7.1.24
   ATP + Dephospho-CoA → ADP + Coenzyme A + proton  (cytosol)
   Genes: 699034.5.1039_12.peg

10. ATP:Pantothenate 4-Phosphotransferase, EC 2.7.1.33
   ATP + pantetheine ⇌ ADP + proton + Pantetheine 4-phosphate  (cytosol)
   Genes: 699034.5.3576_9.peg

11. (R)-4-Phosphopantothenate:L-Cysteine Ligase Ec:6.3.2.5
   D-4-Phosphopantothenate + CTP + L-cysteine → N-((R)-4-Phosphopantothenoyl)-L-cysteine + CMP + proton + Diphosphate  (cytosol)
   Genes: 699034.5.2590.peg

Genes: CDBI1_16950, 699034.5.1039_12.peg, 699034.5.209.peg, 699034.5.1459.peg, 699034.5.1458.peg, 699034.5.3576_9.peg, 699034.5.2590.peg, CDBI1_12570, 699034.5.2559_15.peg, 699034.5.3408_16.peg